EMBL GEMs Roseburia faecis 2789STDY5608863: Reactions with no subsystem
Organism: Roseburia faecis 2789STDY5608863
11 reactions and 7 genes.

- NADP+ + Butanol => Butanal + H+ + NADPH in the cytosol. Alcohol dehydrogenase (butanol) NADP depnedent (EC 1.1.1, 1.1.1.-, 1.1.1.1), encoded by ACIRUI_RS12820 [WP_022046767_1].
- LL-2,6-Diaminoheptanedioate + 2-Oxoglutarate => L-Glutamate + H+ + H2O + 2,3,4,5-Tetrahydrodipicolinate in the cytosol. LL-diaminopimelate aminotransferase (EC 2.6.1.83), encoded by WP_022045680.1.
- 0.000215957 10-Formyltetrahydrofolate + 0.497466 L-Alanine + 0.000215957 S-Adenosyl-L-methionine + 0.286451 L-Arginine + 0.233442 L-Asparagine + 0.233442 L-Aspartate + 52.4155 ATP + 0.00504062 Calcium + 0.00504062 Chloride + 0.000557809 CoA + 9.68419e-05 Co2+ + 0.129292 CTP + 0.000686609 Cu2+ + 0.0886878 L-Cysteine + 0.0253397 DATP + 0.0261638 DCTP + 0.0261638 DGTP + 0.0253397 DTTP + 0.000215957 FAD + 0.00650293 Fe2+ + 0.00756142 Fe3+ + 0.254849 L-Glutamine + 0.254849 L-Glutamate + 0.59329 Glycine + 0.208303 GTP + 47.0666 H2O + 0.0917461 L-Histidine + 0.281354 L-Isoleucine + 0.189029 Potassium + 0.436303 L-Leucine + 0.332324 L-Lysine + 0.148832 L-Methionine + 0.00840103 Magnesium + 0.000215957 5,10-Methylenetetrahydrofolate + 0.000669178 Mn2+ + 9.68419e-05 Menaquinol 8 + 0.00177318 NAD+ + 0.000432883 NADP+ + 0.179414 L-Phenylalanine + 0.214074 L-Proline + 0.000215957 Pyridoxal 5'-phosphate + 0.000215957 Riboflavin + 0.208977 L-Serine + 0.004201 Sulfate + 0.000215957 5,6,7,8-Tetrahydrofolate + 0.000215957 Thiamine diphosphate + 0.245675 L-Threonine + 0.0550478 L-Tryptophan + 0.133541 L-Tyrosine + 0.0968419 Undecaprenyl-diphospho-N-acetylmuramoyl-(N-acetylglucosamine)-L-ala-D-glu-meso-2,6-diaminopimeloyl-D-ala-D-ala + 0.139553 UTP + 0.409798 L-Valine + 0.000330231 Zinc => 52.2462 ADP + 52.2462 H+ + 52.242 Phosphate + 0.749462 Diphosphate in the cytosol. Biomass reaction, no gene assigned.
- (S)-3-Hydroxydodecanoyl-CoA <=> H2O + Trans Dodec 2 enoyl CoA in the cytosol. 3 hydroxyacyl CoA dehydratase  3 hydroxydodecanoyl CoA, no gene assigned.
- Acetoacetyl-CoA + H+ + NADH <=> NAD+ + S 3 Hydroxybutyryl CoA in the cytosol. 3 hydroxyacyl CoA dehydrogenase  acetoacetyl CoA, encoded by ACIRUI_RS07810 [WP_022045362_1].
- S 3 Hydroxybutyryl CoA <=> Crotonoyl-CoA + H2O in the cytosol. 3 hydroxyacyl CoA dehydratase  3 hydroxybutanoyl CoA, no gene assigned.
- (S)-2-Acetolactate + H+ + NADPH => (R)-2,3-Dihydroxy-3-methylbutanoate + NADP+ in the cytosol. Acetohydroxy acid isomeroreductase (EC 1.1.1.86), encoded by ilvC [WP_055067783_1].
- 2 Reduced glutathione + S-Sulfo-L-cysteine <=> L-Cysteine + Oxidized glutathione + H+ + Sulfite in the cytosol. SCYSSL, no gene assigned.
- L-Cysteine + H+ + NADPH => L-Alanine + Hydrogen sulfide + NADP+ in the cytosol. Cysteine lyase (nadph), encoded by WP_055262341.1.
- H+ + NADH + 2 NADP+ + Ferredoxin (reduced form 4:2) => NAD+ + 2 NADPH + Ferredoxin (oxidized form 4:2) in the cytosol. Ferredoxin : nadp reductase, encoded by gltA [WP_022046171_1].
- CoA + Pyruvate + Ferredoxin (oxidized form 4:2) <=> Acetyl-CoA + CO2 + H+ + Ferredoxin (reduced form 4:2) in the cytosol. Pyruvate synthase, encoded by WP_055262852.1.

Genes: ACIRUI_RS12820, WP_055262341.1, WP_022045680.1, gltA, ACIRUI_RS07810, ilvC, WP_055262852.1